blankName (QuantitativeBiology/ai-hackathon-humangem): Thiamine metabolism
Organism: Homo sapiens
7 reactions and 6 genes.

1. Thiamin diphosphate phosphohydrolase
   H2O + thiamin-PP -> H+ + Pi + thiamin-P  (mitochondria)
   Genes: NTPCR

2. pyruvate:thiamin diphosphate acetaldehydetransferase (decarboxylating), EC 1.2.4.1
   H+ + pyruvate + thiamin-PP -> 2-(alpha-hydroxyethyl)thiamine-diphosphate + CO2  (mitochondria)
   Genes: (PDHA1 and PDHB) or (PDHA2 and PDHB)

3. ATP:thiamine diphosphotransferase, EC 2.7.6.2
   ATP + thiamin -> AMP + H+ + thiamin-PP  (cytosol)
   Genes: TPK1

4. ATP:thiamine-diphosphate phosphotransferase, EC 2.7.6.2
   ATP + thiamin-PP -> ADP + thiamin-PPP  (cytosol)
   Genes: TPK1

5. Thiamin-triphosphate phosphohydrolase, EC 3.6.1.28
   H2O + thiamin-PPP -> H+ + Pi + thiamin-PP  (cytosol)
   Genes: THTPA

6. Thiamin diphosphate phosphohydrolase, EC 3.6.1.15
   H2O + thiamin-PP -> H+ + Pi + thiamin-P  (cytosol)
   Genes: NTPCR

7. thiamin monophosphate phosphohydrolase
   H2O + thiamin-P -> Pi + thiamin  (cytosol)